Water-water cycle in an organism or community that the file does not name (part 15 of 206)
Subsystem of Model Exported from COBRA Toolbox (emilpaulitz/PCM), a genome-scale metabolic model of an organism or community that the file does not name. It holds 4779 reactions and 70 genes.

356. photosystem II (PSII_h_EXP_1259), EC 1.10.3.9
   2 H2O, water [chloroplast] + 4 H+, proton [chloroplast] + 4 Photon [chloroplast] + 2 Plastoquinone-9 [chloroplast] + 0.00847227 prot_G00024 [chloroplast] + 0.00585607 prot_G00137 [chloroplast] + 0.00852701 prot_G00232 [chloroplast] + 0.0043989 prot_G00284 [chloroplast] + 0.00411388 prot_G00503 [chloroplast] + 0.00354605 prot_G00579 [chloroplast] + 0.00334461 prot_G00816 [chloroplast] + 0.00747528 prot_G01199 [chloroplast] + 0.0106338 prot_G01365 [chloroplast] + 0.0170967 prot_G01639 [chloroplast] + 0.0266649 prot_G01696 [chloroplast] + 0.0033811 prot_G01722 [chloroplast] + 0.0118793 prot_G01761 [chloroplast] + 0.0144323 prot_P56761 [chloroplast] + 0.00342562 prot_P56779 [chloroplast] + 0.00150243 prot_P56781 [chloroplast] + 0.0025454 prot_P56782 [chloroplast] + 0.00239724 prot_P56790 [chloroplast] + 0.00163125 prot_P60129 [chloroplast] + 0.00139477 prot_P61839 [chloroplast] + 0.00161446 prot_P62095 [chloroplast] + 0.00152104 prot_P62100 [chloroplast] + 0.00138054 prot_P62109 [chloroplast] + 0.00172321 prot_P62113 [chloroplast] -> O2, oxygen [chloroplast] + 4 H+, proton [thylakoidLumen] + 2 Plastoquinol-9 [chloroplast]
   Genes: ATTanz_1_CG10590 and ATTanz_1_CG10930 and ATTanz_1_CG11460 and ATTanz_1_CG12230 and ATTanz_1_1G15490 and ATTanz_1_1G42390 and ATTanz_1_1G59910 and ATTanz_1_1G70640 and ATTanz_1_2G14190 and ATTanz_1_2G29960 and ATTanz_1_3G30260 and ATTanz_1_4G14150 and ATTanz_1_5G66040 and AtCg00070 and AtCg00080 and AtCg00220 and AtCg00270 and AtCg00300 and AtCg00550 and AtCg00560 and AtCg00570 and AtCg00580 and AtCg00690 and AtCg00700

357. photosystem II (PSII_h_EXP_126), EC 1.10.3.9
   2 H2O, water [chloroplast] + 4 H+, proton [chloroplast] + 4 Photon [chloroplast] + 2 Plastoquinone-9 [chloroplast] + 0.00847227 prot_G00024 [chloroplast] + 0.00585607 prot_G00137 [chloroplast] + 0.00852701 prot_G00232 [chloroplast] + 0.0043989 prot_G00284 [chloroplast] + 0.00411388 prot_G00503 [chloroplast] + 0.00354605 prot_G00579 [chloroplast] + 0.00334461 prot_G00816 [chloroplast] + 0.00721216 prot_G01079 [chloroplast] + 0.0106338 prot_G01365 [chloroplast] + 0.0033811 prot_G01636 [chloroplast] + 0.0266649 prot_G01696 [chloroplast] + 0.0170967 prot_G01717 [chloroplast] + 0.0118793 prot_G01761 [chloroplast] + 0.0144323 prot_P56761 [chloroplast] + 0.00342562 prot_P56779 [chloroplast] + 0.00150243 prot_P56781 [chloroplast] + 0.0025454 prot_P56782 [chloroplast] + 0.00239724 prot_P56790 [chloroplast] + 0.00163125 prot_P60129 [chloroplast] + 0.00139477 prot_P61839 [chloroplast] + 0.00161446 prot_P62095 [chloroplast] + 0.00152104 prot_P62100 [chloroplast] + 0.00138054 prot_P62109 [chloroplast] + 0.00172321 prot_P62113 [chloroplast] -> O2, oxygen [chloroplast] + 4 H+, proton [thylakoidLumen] + 2 Plastoquinol-9 [chloroplast]
   Genes: ATTanz_1_CG10590 and ATTanz_1_CG11040 and ATTanz_1_CG11150 and ATTanz_1_CG12230 and ATTanz_1_1G15490 and ATTanz_1_1G42390 and ATTanz_1_1G59910 and ATTanz_1_1G70640 and ATTanz_1_2G14190 and ATTanz_1_2G29960 and ATTanz_1_3G30260 and ATTanz_1_4G28350 and ATTanz_1_5G66040 and AtCg00070 and AtCg00080 and AtCg00220 and AtCg00270 and AtCg00300 and AtCg00550 and AtCg00560 and AtCg00570 and AtCg00580 and AtCg00690 and AtCg00700

358. photosystem II (PSII_h_EXP_1260), EC 1.10.3.9
   2 H2O, water [chloroplast] + 4 H+, proton [chloroplast] + 4 Photon [chloroplast] + 2 Plastoquinone-9 [chloroplast] + 0.00847227 prot_G00024 [chloroplast] + 0.00585607 prot_G00137 [chloroplast] + 0.00852701 prot_G00232 [chloroplast] + 0.0043989 prot_G00284 [chloroplast] + 0.00411388 prot_G00503 [chloroplast] + 0.00354605 prot_G00579 [chloroplast] + 0.00334461 prot_G00816 [chloroplast] + 0.00747528 prot_G01199 [chloroplast] + 0.0106338 prot_G01365 [chloroplast] + 0.0170967 prot_G01673 [chloroplast] + 0.0266649 prot_G01698 [chloroplast] + 0.0033811 prot_G01740 [chloroplast] + 0.0118793 prot_G01761 [chloroplast] + 0.0144323 prot_P56761 [chloroplast] + 0.00342562 prot_P56779 [chloroplast] + 0.00150243 prot_P56781 [chloroplast] + 0.0025454 prot_P56782 [chloroplast] + 0.00239724 prot_P56790 [chloroplast] + 0.00163125 prot_P60129 [chloroplast] + 0.00139477 prot_P61839 [chloroplast] + 0.00161446 prot_P62095 [chloroplast] + 0.00152104 prot_P62100 [chloroplast] + 0.00138054 prot_P62109 [chloroplast] + 0.00172321 prot_P62113 [chloroplast] -> O2, oxygen [chloroplast] + 4 H+, proton [thylakoidLumen] + 2 Plastoquinol-9 [chloroplast]
   Genes: ATTanz_1_CG10540 and ATTanz_1_CG11160 and ATTanz_1_CG11250 and ATTanz_1_CG12230 and ATTanz_1_1G15490 and ATTanz_1_1G42390 and ATTanz_1_1G59910 and ATTanz_1_1G70640 and ATTanz_1_2G14190 and ATTanz_1_2G29960 and ATTanz_1_3G30260 and ATTanz_1_4G14150 and ATTanz_1_5G66040 and AtCg00070 and AtCg00080 and AtCg00220 and AtCg00270 and AtCg00300 and AtCg00550 and AtCg00560 and AtCg00570 and AtCg00580 and AtCg00690 and AtCg00700

359. photosystem II (PSII_h_EXP_1261), EC 1.10.3.9
   2 H2O, water [chloroplast] + 4 H+, proton [chloroplast] + 4 Photon [chloroplast] + 2 Plastoquinone-9 [chloroplast] + 0.00847227 prot_G00024 [chloroplast] + 0.00585607 prot_G00137 [chloroplast] + 0.00852701 prot_G00232 [chloroplast] + 0.0043989 prot_G00284 [chloroplast] + 0.00411388 prot_G00503 [chloroplast] + 0.00354605 prot_G00579 [chloroplast] + 0.00334461 prot_G00816 [chloroplast] + 0.00747528 prot_G01199 [chloroplast] + 0.0106338 prot_G01365 [chloroplast] + 0.0033811 prot_G01664 [chloroplast] + 0.0266649 prot_G01698 [chloroplast] + 0.0170967 prot_G01717 [chloroplast] + 0.0118793 prot_G01761 [chloroplast] + 0.0144323 prot_P56761 [chloroplast] + 0.00342562 prot_P56779 [chloroplast] + 0.00150243 prot_P56781 [chloroplast] + 0.0025454 prot_P56782 [chloroplast] + 0.00239724 prot_P56790 [chloroplast] + 0.00163125 prot_P60129 [chloroplast] + 0.00139477 prot_P61839 [chloroplast] + 0.00161446 prot_P62095 [chloroplast] + 0.00152104 prot_P62100 [chloroplast] + 0.00138054 prot_P62109 [chloroplast] + 0.00172321 prot_P62113 [chloroplast] -> O2, oxygen [chloroplast] + 4 H+, proton [thylakoidLumen] + 2 Plastoquinol-9 [chloroplast]
   Genes: ATTanz_1_CG10540 and ATTanz_1_CG11150 and ATTanz_1_CG11260 and ATTanz_1_CG12230 and ATTanz_1_1G15490 and ATTanz_1_1G42390 and ATTanz_1_1G59910 and ATTanz_1_1G70640 and ATTanz_1_2G14190 and ATTanz_1_2G29960 and ATTanz_1_3G30260 and ATTanz_1_4G14150 and ATTanz_1_5G66040 and AtCg00070 and AtCg00080 and AtCg00220 and AtCg00270 and AtCg00300 and AtCg00550 and AtCg00560 and AtCg00570 and AtCg00580 and AtCg00690 and AtCg00700

360. photosystem II (PSII_h_EXP_1262), EC 1.10.3.9
   2 H2O, water [chloroplast] + 4 H+, proton [chloroplast] + 4 Photon [chloroplast] + 2 Plastoquinone-9 [chloroplast] + 0.00847227 prot_G00024 [chloroplast] + 0.00585607 prot_G00137 [chloroplast] + 0.00852701 prot_G00232 [chloroplast] + 0.0043989 prot_G00284 [chloroplast] + 0.00411388 prot_G00503 [chloroplast] + 0.00354605 prot_G00579 [chloroplast] + 0.00334461 prot_G00816 [chloroplast] + 0.00747528 prot_G01199 [chloroplast] + 0.0106338 prot_G01365 [chloroplast] + 0.0033811 prot_G01664 [chloroplast] + 0.0170967 prot_G01673 [chloroplast] + 0.0118793 prot_G01761 [chloroplast] + 0.014829 prot_G01779 [chloroplast] + 0.0144323 prot_P56761 [chloroplast] + 0.00342562 prot_P56779 [chloroplast] + 0.00150243 prot_P56781 [chloroplast] + 0.0025454 prot_P56782 [chloroplast] + 0.00239724 prot_P56790 [chloroplast] + 0.00163125 prot_P60129 [chloroplast] + 0.00139477 prot_P61839 [chloroplast] + 0.00161446 prot_P62095 [chloroplast] + 0.00152104 prot_P62100 [chloroplast] + 0.00138054 prot_P62109 [chloroplast] + 0.00172321 prot_P62113 [chloroplast] -> O2, oxygen [chloroplast] + 4 H+, proton [thylakoidLumen] + 2 Plastoquinol-9 [chloroplast]
   Genes: ATTanz_1_CG10430 and ATTanz_1_CG11250 and ATTanz_1_CG11260 and ATTanz_1_CG12230 and ATTanz_1_1G15490 and ATTanz_1_1G42390 and ATTanz_1_1G59910 and ATTanz_1_1G70640 and ATTanz_1_2G14190 and ATTanz_1_2G29960 and ATTanz_1_3G30260 and ATTanz_1_4G14150 and ATTanz_1_5G66040 and AtCg00070 and AtCg00080 and AtCg00220 and AtCg00270 and AtCg00300 and AtCg00550 and AtCg00560 and AtCg00570 and AtCg00580 and AtCg00690 and AtCg00700

361. photosystem II (PSII_h_EXP_1263), EC 1.10.3.9
   2 H2O, water [chloroplast] + 4 H+, proton [chloroplast] + 4 Photon [chloroplast] + 2 Plastoquinone-9 [chloroplast] + 0.00847227 prot_G00024 [chloroplast] + 0.00585607 prot_G00137 [chloroplast] + 0.00852701 prot_G00232 [chloroplast] + 0.0043989 prot_G00284 [chloroplast] + 0.00411388 prot_G00503 [chloroplast] + 0.00354605 prot_G00579 [chloroplast] + 0.00334461 prot_G00816 [chloroplast] + 0.00747528 prot_G01199 [chloroplast] + 0.0106338 prot_G01365 [chloroplast] + 0.0033811 prot_G01740 [chloroplast] + 0.0118793 prot_G01761 [chloroplast] + 0.0167511 prot_G01767 [chloroplast] + 0.014829 prot_G01779 [chloroplast] + 0.0144323 prot_P56761 [chloroplast] + 0.00342562 prot_P56779 [chloroplast] + 0.00150243 prot_P56781 [chloroplast] + 0.0025454 prot_P56782 [chloroplast] + 0.00239724 prot_P56790 [chloroplast] + 0.00163125 prot_P60129 [chloroplast] + 0.00139477 prot_P61839 [chloroplast] + 0.00161446 prot_P62095 [chloroplast] + 0.00152104 prot_P62100 [chloroplast] + 0.00138054 prot_P62109 [chloroplast] + 0.00172321 prot_P62113 [chloroplast] -> O2, oxygen [chloroplast] + 4 H+, proton [thylakoidLumen] + 2 Plastoquinol-9 [chloroplast]
   Genes: ATTanz_1_CG10430 and ATTanz_1_CG11160 and ATTanz_1_CG11350 and ATTanz_1_CG12230 and ATTanz_1_1G15490 and ATTanz_1_1G42390 and ATTanz_1_1G59910 and ATTanz_1_1G70640 and ATTanz_1_2G14190 and ATTanz_1_2G29960 and ATTanz_1_3G30260 and ATTanz_1_4G14150 and ATTanz_1_5G66040 and AtCg00070 and AtCg00080 and AtCg00220 and AtCg00270 and AtCg00300 and AtCg00550 and AtCg00560 and AtCg00570 and AtCg00580 and AtCg00690 and AtCg00700

362. photosystem II (PSII_h_EXP_1264), EC 1.10.3.9
   2 H2O, water [chloroplast] + 4 H+, proton [chloroplast] + 4 Photon [chloroplast] + 2 Plastoquinone-9 [chloroplast] + 0.00847227 prot_G00024 [chloroplast] + 0.00585607 prot_G00137 [chloroplast] + 0.00852701 prot_G00232 [chloroplast] + 0.0043989 prot_G00284 [chloroplast] + 0.00411388 prot_G00503 [chloroplast] + 0.00354605 prot_G00579 [chloroplast] + 0.00334461 prot_G00816 [chloroplast] + 0.00747528 prot_G01199 [chloroplast] + 0.0106338 prot_G01365 [chloroplast] + 0.0170967 prot_G01717 [chloroplast] + 0.0118793 prot_G01761 [chloroplast] + 0.0033811 prot_G01765 [chloroplast] + 0.014829 prot_G01779 [chloroplast] + 0.0144323 prot_P56761 [chloroplast] + 0.00342562 prot_P56779 [chloroplast] + 0.00150243 prot_P56781 [chloroplast] + 0.0025454 prot_P56782 [chloroplast] + 0.00239724 prot_P56790 [chloroplast] + 0.00163125 prot_P60129 [chloroplast] + 0.00139477 prot_P61839 [chloroplast] + 0.00161446 prot_P62095 [chloroplast] + 0.00152104 prot_P62100 [chloroplast] + 0.00138054 prot_P62109 [chloroplast] + 0.00172321 prot_P62113 [chloroplast] -> O2, oxygen [chloroplast] + 4 H+, proton [thylakoidLumen] + 2 Plastoquinol-9 [chloroplast]
   Genes: ATTanz_1_CG10430 and ATTanz_1_CG11150 and ATTanz_1_CG11360 and ATTanz_1_CG12230 and ATTanz_1_1G15490 and ATTanz_1_1G42390 and ATTanz_1_1G59910 and ATTanz_1_1G70640 and ATTanz_1_2G14190 and ATTanz_1_2G29960 and ATTanz_1_3G30260 and ATTanz_1_4G14150 and ATTanz_1_5G66040 and AtCg00070 and AtCg00080 and AtCg00220 and AtCg00270 and AtCg00300 and AtCg00550 and AtCg00560 and AtCg00570 and AtCg00580 and AtCg00690 and AtCg00700

363. photosystem II (PSII_h_EXP_1265), EC 1.10.3.9
   2 H2O, water [chloroplast] + 4 H+, proton [chloroplast] + 4 Photon [chloroplast] + 2 Plastoquinone-9 [chloroplast] + 0.00847227 prot_G00024 [chloroplast] + 0.00585607 prot_G00137 [chloroplast] + 0.00852701 prot_G00232 [chloroplast] + 0.0043989 prot_G00284 [chloroplast] + 0.00411388 prot_G00503 [chloroplast] + 0.00354605 prot_G00579 [chloroplast] + 0.00334461 prot_G00816 [chloroplast] + 0.00747528 prot_G01199 [chloroplast] + 0.0106338 prot_G01365 [chloroplast] + 0.0033811 prot_G01636 [chloroplast] + 0.0266649 prot_G01698 [chloroplast] + 0.0118793 prot_G01761 [chloroplast] + 0.0167511 prot_G01767 [chloroplast] + 0.0144323 prot_P56761 [chloroplast] + 0.00342562 prot_P56779 [chloroplast] + 0.00150243 prot_P56781 [chloroplast] + 0.0025454 prot_P56782 [chloroplast] + 0.00239724 prot_P56790 [chloroplast] + 0.00163125 prot_P60129 [chloroplast] + 0.00139477 prot_P61839 [chloroplast] + 0.00161446 prot_P62095 [chloroplast] + 0.00152104 prot_P62100 [chloroplast] + 0.00138054 prot_P62109 [chloroplast] + 0.00172321 prot_P62113 [chloroplast] -> O2, oxygen [chloroplast] + 4 H+, proton [thylakoidLumen] + 2 Plastoquinol-9 [chloroplast]
   Genes: ATTanz_1_CG10540 and ATTanz_1_CG11040 and ATTanz_1_CG11350 and ATTanz_1_CG12230 and ATTanz_1_1G15490 and ATTanz_1_1G42390 and ATTanz_1_1G59910 and ATTanz_1_1G70640 and ATTanz_1_2G14190 and ATTanz_1_2G29960 and ATTanz_1_3G30260 and ATTanz_1_4G14150 and ATTanz_1_5G66040 and AtCg00070 and AtCg00080 and AtCg00220 and AtCg00270 and AtCg00300 and AtCg00550 and AtCg00560 and AtCg00570 and AtCg00580 and AtCg00690 and AtCg00700

364. photosystem II (PSII_h_EXP_1266), EC 1.10.3.9
   2 H2O, water [chloroplast] + 4 H+, proton [chloroplast] + 4 Photon [chloroplast] + 2 Plastoquinone-9 [chloroplast] + 0.00847227 prot_G00024 [chloroplast] + 0.00585607 prot_G00137 [chloroplast] + 0.00852701 prot_G00232 [chloroplast] + 0.0043989 prot_G00284 [chloroplast] + 0.00411388 prot_G00503 [chloroplast] + 0.00354605 prot_G00579 [chloroplast] + 0.00334461 prot_G00816 [chloroplast] + 0.00747528 prot_G01199 [chloroplast] + 0.0106338 prot_G01365 [chloroplast] + 0.0170967 prot_G01601 [chloroplast] + 0.0266649 prot_G01698 [chloroplast] + 0.0118793 prot_G01761 [chloroplast] + 0.0033811 prot_G01765 [chloroplast] + 0.0144323 prot_P56761 [chloroplast] + 0.00342562 prot_P56779 [chloroplast] + 0.00150243 prot_P56781 [chloroplast] + 0.0025454 prot_P56782 [chloroplast] + 0.00239724 prot_P56790 [chloroplast] + 0.00163125 prot_P60129 [chloroplast] + 0.00139477 prot_P61839 [chloroplast] + 0.00161446 prot_P62095 [chloroplast] + 0.00152104 prot_P62100 [chloroplast] + 0.00138054 prot_P62109 [chloroplast] + 0.00172321 prot_P62113 [chloroplast] -> O2, oxygen [chloroplast] + 4 H+, proton [thylakoidLumen] + 2 Plastoquinol-9 [chloroplast]
   Genes: ATTanz_1_CG10540 and ATTanz_1_CG11030 and ATTanz_1_CG11360 and ATTanz_1_CG12230 and ATTanz_1_1G15490 and ATTanz_1_1G42390 and ATTanz_1_1G59910 and ATTanz_1_1G70640 and ATTanz_1_2G14190 and ATTanz_1_2G29960 and ATTanz_1_3G30260 and ATTanz_1_4G14150 and ATTanz_1_5G66040 and AtCg00070 and AtCg00080 and AtCg00220 and AtCg00270 and AtCg00300 and AtCg00550 and AtCg00560 and AtCg00570 and AtCg00580 and AtCg00690 and AtCg00700

365. photosystem II (PSII_h_EXP_1267), EC 1.10.3.9
   2 H2O, water [chloroplast] + 4 H+, proton [chloroplast] + 4 Photon [chloroplast] + 2 Plastoquinone-9 [chloroplast] + 0.00847227 prot_G00024 [chloroplast] + 0.00585607 prot_G00137 [chloroplast] + 0.00852701 prot_G00232 [chloroplast] + 0.0043989 prot_G00284 [chloroplast] + 0.00411388 prot_G00503 [chloroplast] + 0.00354605 prot_G00579 [chloroplast] + 0.00334461 prot_G00816 [chloroplast] + 0.00747528 prot_G01199 [chloroplast] + 0.0106338 prot_G01365 [chloroplast] + 0.0033811 prot_G01568 [chloroplast] + 0.0266649 prot_G01698 [chloroplast] + 0.0170967 prot_G01731 [chloroplast] + 0.0118793 prot_G01761 [chloroplast] + 0.0144323 prot_P56761 [chloroplast] + 0.00342562 prot_P56779 [chloroplast] + 0.00150243 prot_P56781 [chloroplast] + 0.0025454 prot_P56782 [chloroplast] + 0.00239724 prot_P56790 [chloroplast] + 0.00163125 prot_P60129 [chloroplast] + 0.00139477 prot_P61839 [chloroplast] + 0.00161446 prot_P62095 [chloroplast] + 0.00152104 prot_P62100 [chloroplast] + 0.00138054 prot_P62109 [chloroplast] + 0.00172321 prot_P62113 [chloroplast] -> O2, oxygen [chloroplast] + 4 H+, proton [thylakoidLumen] + 2 Plastoquinol-9 [chloroplast]
   Genes: ATTanz_1_CG10540 and ATTanz_1_CG10940 and ATTanz_1_CG11450 and ATTanz_1_CG12230 and ATTanz_1_1G15490 and ATTanz_1_1G42390 and ATTanz_1_1G59910 and ATTanz_1_1G70640 and ATTanz_1_2G14190 and ATTanz_1_2G29960 and ATTanz_1_3G30260 and ATTanz_1_4G14150 and ATTanz_1_5G66040 and AtCg00070 and AtCg00080 and AtCg00220 and AtCg00270 and AtCg00300 and AtCg00550 and AtCg00560 and AtCg00570 and AtCg00580 and AtCg00690 and AtCg00700

366. photosystem II (PSII_h_EXP_1268), EC 1.10.3.9
   2 H2O, water [chloroplast] + 4 H+, proton [chloroplast] + 4 Photon [chloroplast] + 2 Plastoquinone-9 [chloroplast] + 0.00847227 prot_G00024 [chloroplast] + 0.00585607 prot_G00137 [chloroplast] + 0.00852701 prot_G00232 [chloroplast] + 0.0043989 prot_G00284 [chloroplast] + 0.00411388 prot_G00503 [chloroplast] + 0.00354605 prot_G00579 [chloroplast] + 0.00334461 prot_G00816 [chloroplast] + 0.00747528 prot_G01199 [chloroplast] + 0.0106338 prot_G01365 [chloroplast] + 0.0170967 prot_G01639 [chloroplast] + 0.0266649 prot_G01698 [chloroplast] + 0.0033811 prot_G01722 [chloroplast] + 0.0118793 prot_G01761 [chloroplast] + 0.0144323 prot_P56761 [chloroplast] + 0.00342562 prot_P56779 [chloroplast] + 0.00150243 prot_P56781 [chloroplast] + 0.0025454 prot_P56782 [chloroplast] + 0.00239724 prot_P56790 [chloroplast] + 0.00163125 prot_P60129 [chloroplast] + 0.00139477 prot_P61839 [chloroplast] + 0.00161446 prot_P62095 [chloroplast] + 0.00152104 prot_P62100 [chloroplast] + 0.00138054 prot_P62109 [chloroplast] + 0.00172321 prot_P62113 [chloroplast] -> O2, oxygen [chloroplast] + 4 H+, proton [thylakoidLumen] + 2 Plastoquinol-9 [chloroplast]
   Genes: ATTanz_1_CG10540 and ATTanz_1_CG10930 and ATTanz_1_CG11460 and ATTanz_1_CG12230 and ATTanz_1_1G15490 and ATTanz_1_1G42390 and ATTanz_1_1G59910 and ATTanz_1_1G70640 and ATTanz_1_2G14190 and ATTanz_1_2G29960 and ATTanz_1_3G30260 and ATTanz_1_4G14150 and ATTanz_1_5G66040 and AtCg00070 and AtCg00080 and AtCg00220 and AtCg00270 and AtCg00300 and AtCg00550 and AtCg00560 and AtCg00570 and AtCg00580 and AtCg00690 and AtCg00700

367. photosystem II (PSII_h_EXP_1269), EC 1.10.3.9
   2 H2O, water [chloroplast] + 4 H+, proton [chloroplast] + 4 Photon [chloroplast] + 2 Plastoquinone-9 [chloroplast] + 0.00847227 prot_G00024 [chloroplast] + 0.00585607 prot_G00137 [chloroplast] + 0.00852701 prot_G00232 [chloroplast] + 0.0043989 prot_G00284 [chloroplast] + 0.00411388 prot_G00503 [chloroplast] + 0.00354605 prot_G00579 [chloroplast] + 0.00334461 prot_G00816 [chloroplast] + 0.00747528 prot_G01199 [chloroplast] + 0.0106338 prot_G01365 [chloroplast] + 0.0170967 prot_G01639 [chloroplast] + 0.0033811 prot_G01684 [chloroplast] + 0.0118793 prot_G01761 [chloroplast] + 0.014829 prot_G01779 [chloroplast] + 0.0144323 prot_P56761 [chloroplast] + 0.00342562 prot_P56779 [chloroplast] + 0.00150243 prot_P56781 [chloroplast] + 0.0025454 prot_P56782 [chloroplast] + 0.00239724 prot_P56790 [chloroplast] + 0.00163125 prot_P60129 [chloroplast] + 0.00139477 prot_P61839 [chloroplast] + 0.00161446 prot_P62095 [chloroplast] + 0.00152104 prot_P62100 [chloroplast] + 0.00138054 prot_P62109 [chloroplast] + 0.00172321 prot_P62113 [chloroplast] -> O2, oxygen [chloroplast] + 4 H+, proton [thylakoidLumen] + 2 Plastoquinol-9 [chloroplast]
   Genes: ATTanz_1_CG10430 and ATTanz_1_CG10930 and ATTanz_1_CG11570 and ATTanz_1_CG12230 and ATTanz_1_1G15490 and ATTanz_1_1G42390 and ATTanz_1_1G59910 and ATTanz_1_1G70640 and ATTanz_1_2G14190 and ATTanz_1_2G29960 and ATTanz_1_3G30260 and ATTanz_1_4G14150 and ATTanz_1_5G66040 and AtCg00070 and AtCg00080 and AtCg00220 and AtCg00270 and AtCg00300 and AtCg00550 and AtCg00560 and AtCg00570 and AtCg00580 and AtCg00690 and AtCg00700

368. photosystem II (PSII_h_EXP_127), EC 1.10.3.9
   2 H2O, water [chloroplast] + 4 H+, proton [chloroplast] + 4 Photon [chloroplast] + 2 Plastoquinone-9 [chloroplast] + 0.00847227 prot_G00024 [chloroplast] + 0.00585607 prot_G00137 [chloroplast] + 0.00852701 prot_G00232 [chloroplast] + 0.0043989 prot_G00284 [chloroplast] + 0.00411388 prot_G00503 [chloroplast] + 0.00354605 prot_G00579 [chloroplast] + 0.00334461 prot_G00816 [chloroplast] + 0.00721216 prot_G01079 [chloroplast] + 0.0106338 prot_G01365 [chloroplast] + 0.0170967 prot_G01601 [chloroplast] + 0.0266649 prot_G01696 [chloroplast] + 0.0033811 prot_G01740 [chloroplast] + 0.0118793 prot_G01761 [chloroplast] + 0.0144323 prot_P56761 [chloroplast] + 0.00342562 prot_P56779 [chloroplast] + 0.00150243 prot_P56781 [chloroplast] + 0.0025454 prot_P56782 [chloroplast] + 0.00239724 prot_P56790 [chloroplast] + 0.00163125 prot_P60129 [chloroplast] + 0.00139477 prot_P61839 [chloroplast] + 0.00161446 prot_P62095 [chloroplast] + 0.00152104 prot_P62100 [chloroplast] + 0.00138054 prot_P62109 [chloroplast] + 0.00172321 prot_P62113 [chloroplast] -> O2, oxygen [chloroplast] + 4 H+, proton [thylakoidLumen] + 2 Plastoquinol-9 [chloroplast]
   Genes: ATTanz_1_CG10590 and ATTanz_1_CG11030 and ATTanz_1_CG11160 and ATTanz_1_CG12230 and ATTanz_1_1G15490 and ATTanz_1_1G42390 and ATTanz_1_1G59910 and ATTanz_1_1G70640 and ATTanz_1_2G14190 and ATTanz_1_2G29960 and ATTanz_1_3G30260 and ATTanz_1_4G28350 and ATTanz_1_5G66040 and AtCg00070 and AtCg00080 and AtCg00220 and AtCg00270 and AtCg00300 and AtCg00550 and AtCg00560 and AtCg00570 and AtCg00580 and AtCg00690 and AtCg00700

369. photosystem II (PSII_h_EXP_1270), EC 1.10.3.9
   2 H2O, water [chloroplast] + 4 H+, proton [chloroplast] + 4 Photon [chloroplast] + 2 Plastoquinone-9 [chloroplast] + 0.00847227 prot_G00024 [chloroplast] + 0.00585607 prot_G00137 [chloroplast] + 0.00852701 prot_G00232 [chloroplast] + 0.0043989 prot_G00284 [chloroplast] + 0.00411388 prot_G00503 [chloroplast] + 0.00354605 prot_G00579 [chloroplast] + 0.00334461 prot_G00816 [chloroplast] + 0.00747528 prot_G01199 [chloroplast] + 0.0106338 prot_G01365 [chloroplast] + 0.0033811 prot_G01636 [chloroplast] + 0.0170967 prot_G01731 [chloroplast] + 0.0118793 prot_G01761 [chloroplast] + 0.014829 prot_G01779 [chloroplast] + 0.0144323 prot_P56761 [chloroplast] + 0.00342562 prot_P56779 [chloroplast] + 0.00150243 prot_P56781 [chloroplast] + 0.0025454 prot_P56782 [chloroplast] + 0.00239724 prot_P56790 [chloroplast] + 0.00163125 prot_P60129 [chloroplast] + 0.00139477 prot_P61839 [chloroplast] + 0.00161446 prot_P62095 [chloroplast] + 0.00152104 prot_P62100 [chloroplast] + 0.00138054 prot_P62109 [chloroplast] + 0.00172321 prot_P62113 [chloroplast] -> O2, oxygen [chloroplast] + 4 H+, proton [thylakoidLumen] + 2 Plastoquinol-9 [chloroplast]
   Genes: ATTanz_1_CG10430 and ATTanz_1_CG11040 and ATTanz_1_CG11450 and ATTanz_1_CG12230 and ATTanz_1_1G15490 and ATTanz_1_1G42390 and ATTanz_1_1G59910 and ATTanz_1_1G70640 and ATTanz_1_2G14190 and ATTanz_1_2G29960 and ATTanz_1_3G30260 and ATTanz_1_4G14150 and ATTanz_1_5G66040 and AtCg00070 and AtCg00080 and AtCg00220 and AtCg00270 and AtCg00300 and AtCg00550 and AtCg00560 and AtCg00570 and AtCg00580 and AtCg00690 and AtCg00700

370. photosystem II (PSII_h_EXP_1271), EC 1.10.3.9
   2 H2O, water [chloroplast] + 4 H+, proton [chloroplast] + 4 Photon [chloroplast] + 2 Plastoquinone-9 [chloroplast] + 0.00847227 prot_G00024 [chloroplast] + 0.00585607 prot_G00137 [chloroplast] + 0.00852701 prot_G00232 [chloroplast] + 0.0043989 prot_G00284 [chloroplast] + 0.00411388 prot_G00503 [chloroplast] + 0.00354605 prot_G00579 [chloroplast] + 0.00334461 prot_G00816 [chloroplast] + 0.00747528 prot_G01199 [chloroplast] + 0.0106338 prot_G01365 [chloroplast] + 0.0170967 prot_G01601 [chloroplast] + 0.0033811 prot_G01722 [chloroplast] + 0.0118793 prot_G01761 [chloroplast] + 0.014829 prot_G01779 [chloroplast] + 0.0144323 prot_P56761 [chloroplast] + 0.00342562 prot_P56779 [chloroplast] + 0.00150243 prot_P56781 [chloroplast] + 0.0025454 prot_P56782 [chloroplast] + 0.00239724 prot_P56790 [chloroplast] + 0.00163125 prot_P60129 [chloroplast] + 0.00139477 prot_P61839 [chloroplast] + 0.00161446 prot_P62095 [chloroplast] + 0.00152104 prot_P62100 [chloroplast] + 0.00138054 prot_P62109 [chloroplast] + 0.00172321 prot_P62113 [chloroplast] -> O2, oxygen [chloroplast] + 4 H+, proton [thylakoidLumen] + 2 Plastoquinol-9 [chloroplast]
   Genes: ATTanz_1_CG10430 and ATTanz_1_CG11030 and ATTanz_1_CG11460 and ATTanz_1_CG12230 and ATTanz_1_1G15490 and ATTanz_1_1G42390 and ATTanz_1_1G59910 and ATTanz_1_1G70640 and ATTanz_1_2G14190 and ATTanz_1_2G29960 and ATTanz_1_3G30260 and ATTanz_1_4G14150 and ATTanz_1_5G66040 and AtCg00070 and AtCg00080 and AtCg00220 and AtCg00270 and AtCg00300 and AtCg00550 and AtCg00560 and AtCg00570 and AtCg00580 and AtCg00690 and AtCg00700

371. photosystem II (PSII_h_EXP_1272), EC 1.10.3.9
   2 H2O, water [chloroplast] + 4 H+, proton [chloroplast] + 4 Photon [chloroplast] + 2 Plastoquinone-9 [chloroplast] + 0.00847227 prot_G00024 [chloroplast] + 0.00585607 prot_G00137 [chloroplast] + 0.00852701 prot_G00232 [chloroplast] + 0.0043989 prot_G00284 [chloroplast] + 0.00411388 prot_G00503 [chloroplast] + 0.00354605 prot_G00579 [chloroplast] + 0.00334461 prot_G00816 [chloroplast] + 0.00747528 prot_G01199 [chloroplast] + 0.0106338 prot_G01365 [chloroplast] + 0.0266649 prot_G01619 [chloroplast] + 0.0170967 prot_G01673 [chloroplast] + 0.0033811 prot_G01740 [chloroplast] + 0.0118793 prot_G01761 [chloroplast] + 0.0144323 prot_P56761 [chloroplast] + 0.00342562 prot_P56779 [chloroplast] + 0.00150243 prot_P56781 [chloroplast] + 0.0025454 prot_P56782 [chloroplast] + 0.00239724 prot_P56790 [chloroplast] + 0.00163125 prot_P60129 [chloroplast] + 0.00139477 prot_P61839 [chloroplast] + 0.00161446 prot_P62095 [chloroplast] + 0.00152104 prot_P62100 [chloroplast] + 0.00138054 prot_P62109 [chloroplast] + 0.00172321 prot_P62113 [chloroplast] -> O2, oxygen [chloroplast] + 4 H+, proton [thylakoidLumen] + 2 Plastoquinol-9 [chloroplast]
   Genes: ATTanz_1_CG10500 and ATTanz_1_CG11160 and ATTanz_1_CG11250 and ATTanz_1_CG12230 and ATTanz_1_1G15490 and ATTanz_1_1G42390 and ATTanz_1_1G59910 and ATTanz_1_1G70640 and ATTanz_1_2G14190 and ATTanz_1_2G29960 and ATTanz_1_3G30260 and ATTanz_1_4G14150 and ATTanz_1_5G66040 and AtCg00070 and AtCg00080 and AtCg00220 and AtCg00270 and AtCg00300 and AtCg00550 and AtCg00560 and AtCg00570 and AtCg00580 and AtCg00690 and AtCg00700

372. photosystem II (PSII_h_EXP_1273), EC 1.10.3.9
   2 H2O, water [chloroplast] + 4 H+, proton [chloroplast] + 4 Photon [chloroplast] + 2 Plastoquinone-9 [chloroplast] + 0.00847227 prot_G00024 [chloroplast] + 0.00585607 prot_G00137 [chloroplast] + 0.00852701 prot_G00232 [chloroplast] + 0.0043989 prot_G00284 [chloroplast] + 0.00411388 prot_G00503 [chloroplast] + 0.00354605 prot_G00579 [chloroplast] + 0.00334461 prot_G00816 [chloroplast] + 0.00747528 prot_G01199 [chloroplast] + 0.0106338 prot_G01365 [chloroplast] + 0.0266649 prot_G01619 [chloroplast] + 0.0033811 prot_G01664 [chloroplast] + 0.0170967 prot_G01717 [chloroplast] + 0.0118793 prot_G01761 [chloroplast] + 0.0144323 prot_P56761 [chloroplast] + 0.00342562 prot_P56779 [chloroplast] + 0.00150243 prot_P56781 [chloroplast] + 0.0025454 prot_P56782 [chloroplast] + 0.00239724 prot_P56790 [chloroplast] + 0.00163125 prot_P60129 [chloroplast] + 0.00139477 prot_P61839 [chloroplast] + 0.00161446 prot_P62095 [chloroplast] + 0.00152104 prot_P62100 [chloroplast] + 0.00138054 prot_P62109 [chloroplast] + 0.00172321 prot_P62113 [chloroplast] -> O2, oxygen [chloroplast] + 4 H+, proton [thylakoidLumen] + 2 Plastoquinol-9 [chloroplast]
   Genes: ATTanz_1_CG10500 and ATTanz_1_CG11150 and ATTanz_1_CG11260 and ATTanz_1_CG12230 and ATTanz_1_1G15490 and ATTanz_1_1G42390 and ATTanz_1_1G59910 and ATTanz_1_1G70640 and ATTanz_1_2G14190 and ATTanz_1_2G29960 and ATTanz_1_3G30260 and ATTanz_1_4G14150 and ATTanz_1_5G66040 and AtCg00070 and AtCg00080 and AtCg00220 and AtCg00270 and AtCg00300 and AtCg00550 and AtCg00560 and AtCg00570 and AtCg00580 and AtCg00690 and AtCg00700

373. photosystem II (PSII_h_EXP_1274), EC 1.10.3.9
   2 H2O, water [chloroplast] + 4 H+, proton [chloroplast] + 4 Photon [chloroplast] + 2 Plastoquinone-9 [chloroplast] + 0.00847227 prot_G00024 [chloroplast] + 0.00585607 prot_G00137 [chloroplast] + 0.00852701 prot_G00232 [chloroplast] + 0.0043989 prot_G00284 [chloroplast] + 0.00411388 prot_G00503 [chloroplast] + 0.00354605 prot_G00579 [chloroplast] + 0.00334461 prot_G00816 [chloroplast] + 0.00747528 prot_G01199 [chloroplast] + 0.0106338 prot_G01365 [chloroplast] + 0.0266649 prot_G01696 [chloroplast] + 0.0170967 prot_G01717 [chloroplast] + 0.0033811 prot_G01740 [chloroplast] + 0.0118793 prot_G01761 [chloroplast] + 0.0144323 prot_P56761 [chloroplast] + 0.00342562 prot_P56779 [chloroplast] + 0.00150243 prot_P56781 [chloroplast] + 0.0025454 prot_P56782 [chloroplast] + 0.00239724 prot_P56790 [chloroplast] + 0.00163125 prot_P60129 [chloroplast] + 0.00139477 prot_P61839 [chloroplast] + 0.00161446 prot_P62095 [chloroplast] + 0.00152104 prot_P62100 [chloroplast] + 0.00138054 prot_P62109 [chloroplast] + 0.00172321 prot_P62113 [chloroplast] -> O2, oxygen [chloroplast] + 4 H+, proton [thylakoidLumen] + 2 Plastoquinol-9 [chloroplast]
   Genes: ATTanz_1_CG10590 and ATTanz_1_CG11150 and ATTanz_1_CG11160 and ATTanz_1_CG12230 and ATTanz_1_1G15490 and ATTanz_1_1G42390 and ATTanz_1_1G59910 and ATTanz_1_1G70640 and ATTanz_1_2G14190 and ATTanz_1_2G29960 and ATTanz_1_3G30260 and ATTanz_1_4G14150 and ATTanz_1_5G66040 and AtCg00070 and AtCg00080 and AtCg00220 and AtCg00270 and AtCg00300 and AtCg00550 and AtCg00560 and AtCg00570 and AtCg00580 and AtCg00690 and AtCg00700

374. photosystem II (PSII_h_EXP_1275), EC 1.10.3.9
   2 H2O, water [chloroplast] + 4 H+, proton [chloroplast] + 4 Photon [chloroplast] + 2 Plastoquinone-9 [chloroplast] + 0.00847227 prot_G00024 [chloroplast] + 0.00585607 prot_G00137 [chloroplast] + 0.00852701 prot_G00232 [chloroplast] + 0.0043989 prot_G00284 [chloroplast] + 0.00411388 prot_G00503 [chloroplast] + 0.00354605 prot_G00579 [chloroplast] + 0.00334461 prot_G00816 [chloroplast] + 0.00747528 prot_G01199 [chloroplast] + 0.0106338 prot_G01365 [chloroplast] + 0.0162694 prot_G01576 [chloroplast] + 0.0033811 prot_G01684 [chloroplast] + 0.0266649 prot_G01696 [chloroplast] + 0.0118793 prot_G01761 [chloroplast] + 0.0144323 prot_P56761 [chloroplast] + 0.00342562 prot_P56779 [chloroplast] + 0.00150243 prot_P56781 [chloroplast] + 0.0025454 prot_P56782 [chloroplast] + 0.00239724 prot_P56790 [chloroplast] + 0.00163125 prot_P60129 [chloroplast] + 0.00139477 prot_P61839 [chloroplast] + 0.00161446 prot_P62095 [chloroplast] + 0.00152104 prot_P62100 [chloroplast] + 0.00138054 prot_P62109 [chloroplast] + 0.00172321 prot_P62113 [chloroplast] -> O2, oxygen [chloroplast] + 4 H+, proton [thylakoidLumen] + 2 Plastoquinol-9 [chloroplast]
   Genes: ATTanz_1_CG10590 and ATTanz_1_CG10730 and ATTanz_1_CG11570 and ATTanz_1_CG12230 and ATTanz_1_1G15490 and ATTanz_1_1G42390 and ATTanz_1_1G59910 and ATTanz_1_1G70640 and ATTanz_1_2G14190 and ATTanz_1_2G29960 and ATTanz_1_3G30260 and ATTanz_1_4G14150 and ATTanz_1_5G66040 and AtCg00070 and AtCg00080 and AtCg00220 and AtCg00270 and AtCg00300 and AtCg00550 and AtCg00560 and AtCg00570 and AtCg00580 and AtCg00690 and AtCg00700

375. photosystem II (PSII_h_EXP_1276), EC 1.10.3.9
   2 H2O, water [chloroplast] + 4 H+, proton [chloroplast] + 4 Photon [chloroplast] + 2 Plastoquinone-9 [chloroplast] + 0.00847227 prot_G00024 [chloroplast] + 0.00585607 prot_G00137 [chloroplast] + 0.00852701 prot_G00232 [chloroplast] + 0.0043989 prot_G00284 [chloroplast] + 0.00411388 prot_G00503 [chloroplast] + 0.00354605 prot_G00579 [chloroplast] + 0.00334461 prot_G00816 [chloroplast] + 0.00747528 prot_G01199 [chloroplast] + 0.0106338 prot_G01365 [chloroplast] + 0.0266649 prot_G01619 [chloroplast] + 0.0033811 prot_G01636 [chloroplast] + 0.0118793 prot_G01761 [chloroplast] + 0.0167511 prot_G01767 [chloroplast] + 0.0144323 prot_P56761 [chloroplast] + 0.00342562 prot_P56779 [chloroplast] + 0.00150243 prot_P56781 [chloroplast] + 0.0025454 prot_P56782 [chloroplast] + 0.00239724 prot_P56790 [chloroplast] + 0.00163125 prot_P60129 [chloroplast] + 0.00139477 prot_P61839 [chloroplast] + 0.00161446 prot_P62095 [chloroplast] + 0.00152104 prot_P62100 [chloroplast] + 0.00138054 prot_P62109 [chloroplast] + 0.00172321 prot_P62113 [chloroplast] -> O2, oxygen [chloroplast] + 4 H+, proton [thylakoidLumen] + 2 Plastoquinol-9 [chloroplast]
   Genes: ATTanz_1_CG10500 and ATTanz_1_CG11040 and ATTanz_1_CG11350 and ATTanz_1_CG12230 and ATTanz_1_1G15490 and ATTanz_1_1G42390 and ATTanz_1_1G59910 and ATTanz_1_1G70640 and ATTanz_1_2G14190 and ATTanz_1_2G29960 and ATTanz_1_3G30260 and ATTanz_1_4G14150 and ATTanz_1_5G66040 and AtCg00070 and AtCg00080 and AtCg00220 and AtCg00270 and AtCg00300 and AtCg00550 and AtCg00560 and AtCg00570 and AtCg00580 and AtCg00690 and AtCg00700

376. photosystem II (PSII_h_EXP_1277), EC 1.10.3.9
   2 H2O, water [chloroplast] + 4 H+, proton [chloroplast] + 4 Photon [chloroplast] + 2 Plastoquinone-9 [chloroplast] + 0.00847227 prot_G00024 [chloroplast] + 0.00585607 prot_G00137 [chloroplast] + 0.00852701 prot_G00232 [chloroplast] + 0.0043989 prot_G00284 [chloroplast] + 0.00411388 prot_G00503 [chloroplast] + 0.00354605 prot_G00579 [chloroplast] + 0.00334461 prot_G00816 [chloroplast] + 0.00747528 prot_G01199 [chloroplast] + 0.0106338 prot_G01365 [chloroplast] + 0.0170967 prot_G01601 [chloroplast] + 0.0266649 prot_G01619 [chloroplast] + 0.0118793 prot_G01761 [chloroplast] + 0.0033811 prot_G01765 [chloroplast] + 0.0144323 prot_P56761 [chloroplast] + 0.00342562 prot_P56779 [chloroplast] + 0.00150243 prot_P56781 [chloroplast] + 0.0025454 prot_P56782 [chloroplast] + 0.00239724 prot_P56790 [chloroplast] + 0.00163125 prot_P60129 [chloroplast] + 0.00139477 prot_P61839 [chloroplast] + 0.00161446 prot_P62095 [chloroplast] + 0.00152104 prot_P62100 [chloroplast] + 0.00138054 prot_P62109 [chloroplast] + 0.00172321 prot_P62113 [chloroplast] -> O2, oxygen [chloroplast] + 4 H+, proton [thylakoidLumen] + 2 Plastoquinol-9 [chloroplast]
   Genes: ATTanz_1_CG10500 and ATTanz_1_CG11030 and ATTanz_1_CG11360 and ATTanz_1_CG12230 and ATTanz_1_1G15490 and ATTanz_1_1G42390 and ATTanz_1_1G59910 and ATTanz_1_1G70640 and ATTanz_1_2G14190 and ATTanz_1_2G29960 and ATTanz_1_3G30260 and ATTanz_1_4G14150 and ATTanz_1_5G66040 and AtCg00070 and AtCg00080 and AtCg00220 and AtCg00270 and AtCg00300 and AtCg00550 and AtCg00560 and AtCg00570 and AtCg00580 and AtCg00690 and AtCg00700

377. photosystem II (PSII_h_EXP_1278), EC 1.10.3.9
   2 H2O, water [chloroplast] + 4 H+, proton [chloroplast] + 4 Photon [chloroplast] + 2 Plastoquinone-9 [chloroplast] + 0.00847227 prot_G00024 [chloroplast] + 0.00585607 prot_G00137 [chloroplast] + 0.00852701 prot_G00232 [chloroplast] + 0.0043989 prot_G00284 [chloroplast] + 0.00411388 prot_G00503 [chloroplast] + 0.00354605 prot_G00579 [chloroplast] + 0.00334461 prot_G00816 [chloroplast] + 0.00747528 prot_G01199 [chloroplast] + 0.0106338 prot_G01365 [chloroplast] + 0.0033811 prot_G01568 [chloroplast] + 0.0266649 prot_G01619 [chloroplast] + 0.0170967 prot_G01731 [chloroplast] + 0.0118793 prot_G01761 [chloroplast] + 0.0144323 prot_P56761 [chloroplast] + 0.00342562 prot_P56779 [chloroplast] + 0.00150243 prot_P56781 [chloroplast] + 0.0025454 prot_P56782 [chloroplast] + 0.00239724 prot_P56790 [chloroplast] + 0.00163125 prot_P60129 [chloroplast] + 0.00139477 prot_P61839 [chloroplast] + 0.00161446 prot_P62095 [chloroplast] + 0.00152104 prot_P62100 [chloroplast] + 0.00138054 prot_P62109 [chloroplast] + 0.00172321 prot_P62113 [chloroplast] -> O2, oxygen [chloroplast] + 4 H+, proton [thylakoidLumen] + 2 Plastoquinol-9 [chloroplast]
   Genes: ATTanz_1_CG10500 and ATTanz_1_CG10940 and ATTanz_1_CG11450 and ATTanz_1_CG12230 and ATTanz_1_1G15490 and ATTanz_1_1G42390 and ATTanz_1_1G59910 and ATTanz_1_1G70640 and ATTanz_1_2G14190 and ATTanz_1_2G29960 and ATTanz_1_3G30260 and ATTanz_1_4G14150 and ATTanz_1_5G66040 and AtCg00070 and AtCg00080 and AtCg00220 and AtCg00270 and AtCg00300 and AtCg00550 and AtCg00560 and AtCg00570 and AtCg00580 and AtCg00690 and AtCg00700

378. photosystem II (PSII_h_EXP_1279), EC 1.10.3.9
   2 H2O, water [chloroplast] + 4 H+, proton [chloroplast] + 4 Photon [chloroplast] + 2 Plastoquinone-9 [chloroplast] + 0.00847227 prot_G00024 [chloroplast] + 0.00585607 prot_G00137 [chloroplast] + 0.00852701 prot_G00232 [chloroplast] + 0.0043989 prot_G00284 [chloroplast] + 0.00411388 prot_G00503 [chloroplast] + 0.00354605 prot_G00579 [chloroplast] + 0.00334461 prot_G00816 [chloroplast] + 0.00747528 prot_G01199 [chloroplast] + 0.0106338 prot_G01365 [chloroplast] + 0.0266649 prot_G01619 [chloroplast] + 0.0170967 prot_G01639 [chloroplast] + 0.0033811 prot_G01722 [chloroplast] + 0.0118793 prot_G01761 [chloroplast] + 0.0144323 prot_P56761 [chloroplast] + 0.00342562 prot_P56779 [chloroplast] + 0.00150243 prot_P56781 [chloroplast] + 0.0025454 prot_P56782 [chloroplast] + 0.00239724 prot_P56790 [chloroplast] + 0.00163125 prot_P60129 [chloroplast] + 0.00139477 prot_P61839 [chloroplast] + 0.00161446 prot_P62095 [chloroplast] + 0.00152104 prot_P62100 [chloroplast] + 0.00138054 prot_P62109 [chloroplast] + 0.00172321 prot_P62113 [chloroplast] -> O2, oxygen [chloroplast] + 4 H+, proton [thylakoidLumen] + 2 Plastoquinol-9 [chloroplast]
   Genes: ATTanz_1_CG10500 and ATTanz_1_CG10930 and ATTanz_1_CG11460 and ATTanz_1_CG12230 and ATTanz_1_1G15490 and ATTanz_1_1G42390 and ATTanz_1_1G59910 and ATTanz_1_1G70640 and ATTanz_1_2G14190 and ATTanz_1_2G29960 and ATTanz_1_3G30260 and ATTanz_1_4G14150 and ATTanz_1_5G66040 and AtCg00070 and AtCg00080 and AtCg00220 and AtCg00270 and AtCg00300 and AtCg00550 and AtCg00560 and AtCg00570 and AtCg00580 and AtCg00690 and AtCg00700